One subsystem of C_scindens_ATCC35704 (cumbof/muODE), a genome-scale metabolic model of an organism or community that the file does not name: 87 reactions and 9 genes.

1. L-Leucine:2-oxoglutarate aminotransferase, EC 2.6.1.42
   2-Oxoglutarate + L-Leucine <=> L-Glutamate + 4MOP  (cytosol)
   Genes: CP036170_1_3327

2. L-Valine:2-oxoglutarate aminotransferase, EC 2.6.1.42
   2-Oxoglutarate + L-Valine <=> L-Glutamate + 3-Methyl-2-oxobutanoate  (cytosol)
   Genes: CP036170_1_3327

3. L-Isoleucine:2-oxoglutarate aminotransferase, EC 2.6.1.42
   2-Oxoglutarate + L-Isoleucine <=> L-Glutamate + 3MOP  (cytosol)
   Genes: CP036170_1_3327

4. Dodecanoyl-[acyl-carrier protein]:malonyl-CoA C-acyltransferase(decarboxylating, oxoacyl- and enoyl-reducing), EC 1.3.1.9
   H+ + NADH + (2E)-Dodecenoyl-[acp] => NAD + Dodecanoyl-ACP  (cytosol)
   Genes: CP036170_1_1381 or CP036170_1_591

5. dodecanoyl-[acyl-carrier-protein]:malonyl-[acyl-carrier-protein] C-acyltransferase (decarboxylating), EC 2.3.1.179, 2.3.1.41
   H+ + Dodecanoyl-ACP + Malonyl-acyl-carrierprotein- => CO2 + 3-oxotetradecanoyl-acp + ACP  (cytosol)
   Genes: CP036170_1_1381 or CP036170_1_588 or CP036170_1_589 or CP036170_1_593

6. (3R)-3-Hydroxytetradecanoyl-[acyl-carrier-protein]:NADP+ oxidoreductase, EC 1.1.1.100
   NADP + HMA <=> H+ + NADPH + 3-oxotetradecanoyl-acp  (cytosol)
   Genes: CP036170_1_1381 or CP036170_1_589

7. Dodecanoyl-[acyl-carrier-protein] hydrolase, EC 3.1.2.21
   H2O + Dodecanoyl-ACP => H+ + ACP + ddca  (cytosol)
   Genes: CP036170_1_2129 or CP036170_1_2131 or CP036170_1_2639

8. (3R)-3-Hydroxybutanoyl-[acyl-carrier-protein] hydro-lyase, EC 4.2.1.59
   (R)-3-Hydroxybutanoyl-[acyl-carrier protein] => H2O + But-2-enoyl-[acyl-carrier protein]  (cytosol)

9. Butyryl-[acyl-carrier protein]:malonyl-CoA C-acyltransferase(decarboxylating, oxoacyl- and enoyl-reducing), EC 1.3.1.9
   H+ + NADH + But-2-enoyl-[acyl-carrier protein] => NAD + Butyryl-ACP  (cytosol)
   Genes: CP036170_1_1381 or CP036170_1_591

10. butyryl-[acyl-carrier protein]:malonyl-[acyl-carrier-protein] C-acyltransferase (decarboxylating), EC 2.3.1.179, 2.3.1.41
   H+ + Butyryl-ACP + Malonyl-acyl-carrierprotein- => CO2 + 3-Oxohexanoyl-[acp] + ACP  (cytosol)
   Genes: CP036170_1_1381 or CP036170_1_588 or CP036170_1_589 or CP036170_1_593

11. (3R)-3-Hydroxyhexanoyl-[acyl-carrier-protein]:NADP+ oxidoreductase, EC 1.1.1.100
   NADP + D-3-Hydroxyhexanoyl-[acp] <=> H+ + NADPH + 3-Oxohexanoyl-[acp]  (cytosol)
   Genes: CP036170_1_1381 or CP036170_1_589

12. Butyryl-[acyl-carrier protein]:malonyl-CoA C-acyltransferase(decarboxylating, oxoacyl- and enoyl-reducing and thioester-hydrolysing), EC 1.3.1.10, 1.3.1.104, 1.3.1.39
   H+ + NADPH + But-2-enoyl-[acyl-carrier protein] => NADP + Butyryl-ACP  (cytosol)
   Genes: CP036170_1_591

13. 3-hydroxyacyl-[acyl-carrier-protein] dehydratase (n-C4:0), EC 4.2.1.59
   (R)-3-Hydroxyacyl-[acyl-carrier protein] <=> H2O + But-2-enoyl-[acyl-carrier protein]  (cytosol)

14. (3R)-3-Hydroxybutanoyl-[acyl-carrier-protein] hydro-lyase, EC 2.3.1.85, 2.3.1.86
   D-3-Hydroxyhexanoyl-[acp] <=> H2O + (2E)-Hexenoyl-[acp]  (cytosol)
   Genes: CP036170_1_1381 or CP036170_1_589

15. Hexanoyl-[acyl-carrier protein]:malonyl-CoA C-acyltransferase(decarboxylating, oxoacyl- and enoyl-reducing), EC 1.3.1.9
   H+ + NADH + (2E)-Hexenoyl-[acp] => NAD + Hexanoyl-ACP  (cytosol)
   Genes: CP036170_1_1381 or CP036170_1_591

16. hexanoyl-[acyl-carrier protein]:malonyl-[acyl-carrier-protein] C-acyltransferase (decarboxylating), EC 2.3.1.179, 2.3.1.41
   H+ + Hexanoyl-ACP + Malonyl-acyl-carrierprotein- => CO2 + 3-oxooctanoyl-acp + ACP  (cytosol)
   Genes: CP036170_1_1381 or CP036170_1_588 or CP036170_1_589 or CP036170_1_593

17. (3R)-3-Hydroxyoctanoyl-[acyl-carrier-protein]:NADP+ oxidoreductase, EC 1.1.1.100
   NADP + (R)-3-Hydroxyoctanoyl-[acyl-carrier protein] <=> H+ + NADPH + 3-oxooctanoyl-acp  (cytosol)
   Genes: CP036170_1_1381 or CP036170_1_589

18. Hexanoyl-[acyl-carrier protein]:oxoacyl- and enoyl-reducing and thioester-hydrolysing), EC 1.3.1.10, 1.3.1.104, 1.3.1.39
   H+ + NADPH + (2E)-Hexenoyl-[acp] => NADP + Hexanoyl-ACP  (cytosol)
   Genes: CP036170_1_1381 or CP036170_1_591

19. (3R)-3-Hydroxypalmitoyl-[acyl-carrier-protein] hydro-lyase, EC 2.3.1.85, 2.3.1.86
   R-3-hydroxypalmitoyl-acyl-carrierprotein- <=> H2O + (2E)-Hexadecenoyl-[acp]  (cytosol)
   Genes: CP036170_1_1381 or CP036170_1_589

20. Hexadecanoyl-[acyl-carrier protein]:malonyl-CoA C-acyltransferase(decarboxylating, oxoacyl- and enoyl-reducing), EC 1.3.1.9
   H+ + NADH + (2E)-Hexadecenoyl-[acp] => NAD + hexadecanoyl-acp  (cytosol)
   Genes: CP036170_1_1381 or CP036170_1_591

21. Hexadecanoyl-[acyl-carrier protein:malonyl-CoA C-acyltransferase(decarboxylating, oxoacyl- and enoyl-reducing and thioester-hydrolysing), EC 1.3.1.10, 1.3.1.104, 1.3.1.39
   H+ + NADPH + (2E)-Hexadecenoyl-[acp] => NADP + hexadecanoyl-acp  (cytosol)
   Genes: CP036170_1_1381 or CP036170_1_591

22. trans hexadecenoyl-[acp] reductase, EC 1.3.1.9
   H+ + NADH + (2E)-Hexadecenoyl-[acp] => NAD + Palmitoyl-ACP  (cytosol)
   Genes: CP036170_1_591

23. trans hexadecenoyl-[acp] reductase (NADPH, B-specific), EC 1.3.1.10, 1.3.1.104, 1.3.1.39
   H+ + NADPH + (2E)-Hexadecenoyl-[acp] <=> NADP + Palmitoyl-ACP  (cytosol)
   Genes: CP036170_1_591

24. (3R)-3-Hydroxybutanoyl-[acyl-carrier-protein] hydro-lyase, EC 2.3.1.85, 2.3.1.86
   (R)-3-Hydroxyoctanoyl-[acyl-carrier protein] => H2O + (2E)-Octenoyl-[acp]  (cytosol)
   Genes: CP036170_1_1381 or CP036170_1_589

25. Octanoyl-[acyl-carrier protein]:malonyl-CoA C-acyltransferase(decarboxylating, oxoacyl- and enoyl-reducing), EC 1.3.1.9
   H+ + NADH + (2E)-Octenoyl-[acp] => NAD + Octanoyl-ACP  (cytosol)
   Genes: CP036170_1_1381 or CP036170_1_591

26. Octanoyl-[acyl-carrier protein]:malonyl-[acyl-carrier-protein] C-acyltransferase (decarboxylating), EC 2.3.1.179, 2.3.1.41
   H+ + Octanoyl-ACP + Malonyl-acyl-carrierprotein- => CO2 + 3-oxodecanoyl-acp + ACP  (cytosol)
   Genes: CP036170_1_1381 or CP036170_1_588 or CP036170_1_589 or CP036170_1_593

27. (3R)-3-Hydroxydecanoyl-[acyl-carrier-protein]:NADP+ oxidoreductase, EC 1.1.1.100
   H+ + NADPH + 3-oxodecanoyl-acp => NADP + (R)-3-Hydroxydecanoyl-[acyl-carrier protein]  (cytosol)
   Genes: CP036170_1_1381 or CP036170_1_589

28. (3R)-3-Hydroxybutanoyl-[acyl-carrier-protein] hydro-lyase, EC 2.3.1.85, 2.3.1.86
   (R)-3-Hydroxydecanoyl-[acyl-carrier protein] <=> H2O + (2E)-Decenoyl-[acp]  (cytosol)
   Genes: CP036170_1_1381 or CP036170_1_589

29. Decanoyl-[acyl-carrier protein]:malonyl-CoA C-acyltransferase(decarboxylating, oxoacyl- and enoyl-reducing), EC 1.3.1.9
   H+ + NADH + (2E)-Decenoyl-[acp] => NAD + Decanoyl-ACP  (cytosol)
   Genes: CP036170_1_1381 or CP036170_1_591

30. Decanoyl-[acyl-carrier protein]:malonyl-[acyl-carrier-protein] C-acyltransferase (decarboxylating), EC 2.3.1.179, 2.3.1.41
   H+ + Decanoyl-ACP + Malonyl-acyl-carrierprotein- => CO2 + 3-oxododecanoyl-acp + ACP  (cytosol)
   Genes: CP036170_1_1381 or CP036170_1_588 or CP036170_1_589 or CP036170_1_593

31. (3R)-3-Hydroxydodecanoyl-[acyl-carrier-protein]:NADP+ oxidoreductase, EC 1.1.1.100
   NADP + D-3-Hydroxydodecanoyl-[acp] <=> H+ + NADPH + 3-oxododecanoyl-acp  (cytosol)
   Genes: CP036170_1_1381 or CP036170_1_589

32. fatty-acyl-ACP hydrolase, EC 3.1.2.14
   H2O + Decanoyl-ACP => H+ + ACP + Decanoate  (cytosol)

33. Decanoyl-[acyl-carrier protein]:malonyl-CoA C-acyltransferase(decarboxylating, oxoacyl- and enoyl-reducing and thioester-hydrolysing), EC 1.3.1.10, 1.3.1.104, 1.3.1.39
   H+ + NADPH + (2E)-Decenoyl-[acp] => NADP + Decanoyl-ACP  (cytosol)
   Genes: CP036170_1_1381 or CP036170_1_591

34. fatty-acyl-ACP hydrolase, EC 3.1.2.14
   H2O + Octanoyl-ACP => H+ + ACP + octanoate  (cytosol)

35. Octanoyl-[acyl-carrier protein]:malonyl-CoA C-acyltransferase(decarboxylating, oxoacyl- and enoyl-reducing and thioester-hydrolysing), EC 1.3.1.10, 1.3.1.104, 1.3.1.39
   H+ + NADPH + (2E)-Octenoyl-[acp] => NADP + Octanoyl-ACP  (cytosol)
   Genes: CP036170_1_1381 or CP036170_1_591

36. (3R)-3-Hydroxypalmitoyl-[acyl-carrier-protein] hydro-lyase, EC 2.3.1.85, 2.3.1.86
   HMA <=> H2O + (2E)-Tetradecenoyl-[acp]  (cytosol)
   Genes: CP036170_1_1381 or CP036170_1_589

37. Tetradecanoyl-[acyl-carrier protein]:malonyl-CoA C-acyltransferase(decarboxylating, oxoacyl- and enoyl-reducing), EC 1.3.1.9
   H+ + NADH + (2E)-Tetradecenoyl-[acp] => NAD + Myristoyl-ACP  (cytosol)
   Genes: CP036170_1_1381 or CP036170_1_591

38. Tetradecanoyl-[acyl-carrier protein]:malonyl-[acyl-carrier-protein] C-acyltransferase (decarboxylating), EC 2.3.1.179, 2.3.1.41
   H+ + Myristoyl-ACP + Malonyl-acyl-carrierprotein- => CO2 + 3-oxohexadecanoyl-acp + ACP  (cytosol)
   Genes: CP036170_1_1381 or CP036170_1_588 or CP036170_1_589 or CP036170_1_593

39. (3R)-3-Hydroxypalmitoyl-[acyl-carrier-protein]:NADP+ oxidoreductase, EC 1.1.1.100
   NADP + R-3-hydroxypalmitoyl-acyl-carrierprotein- <=> H+ + NADPH + 3-oxohexadecanoyl-acp  (cytosol)
   Genes: CP036170_1_1381 or CP036170_1_589

40. fatty-acyl-ACP hydrolase, EC 3.1.2.14
   H2O + Myristoyl-ACP => H+ + ACP + Myristic acid  (cytosol)

41. Tetradecanoyl-[acyl-carrier protein]:malonyl-CoA C-acyltransferase(decarboxylating, oxoacyl- and enoyl-reducing and thioester-hydrolysing), EC 1.3.1.10, 1.3.1.104, 1.3.1.39
   H+ + NADPH + (2E)-Tetradecenoyl-[acp] => NADP + Myristoyl-ACP  (cytosol)
   Genes: CP036170_1_1381 or CP036170_1_591

42. (3R)-3-Hydroxybutanoyl-[acyl-carrier protein]:NADP+ oxidoreductase, EC 1.1.1.100
   NADP + (R)-3-Hydroxybutanoyl-[acyl-carrier protein] <=> H+ + NADPH + Acetoacetyl-ACP  (cytosol)
   Genes: CP036170_1_1381 or CP036170_1_589

43. Acyl-[acyl-carrier-protein]:malonyl-[acyl-carrier-protein] C-acyltransferase (decarboxylating), EC 2.3.1.179, 2.3.1.41
   H+ + Malonyl-acyl-carrierprotein- + Acetyl-ACP => CO2 + Acetoacetyl-ACP + ACP  (cytosol)
   Genes: CP036170_1_1381 or CP036170_1_588 or CP036170_1_589 or CP036170_1_593

44. Dodecanoyl-[acyl-carrier protein]: malonyl-CoA C-acyltransferase(decarboxylating, oxoacyl- and enoyl-reducing and thioester-hydrolysing), EC 1.3.1.10, 1.3.1.104, 1.3.1.39
   H+ + NADPH + (2E)-Dodecenoyl-[acp] => NADP + Dodecanoyl-ACP  (cytosol)
   Genes: CP036170_1_1381 or CP036170_1_591

45. 4-methyl-3-oxo-hexanoyl-ACP:NADP+ oxidoreductase, EC 1.1.1.100
   H+ + NADPH + 4-methyl-3-oxo-hexanoyl-ACP <=> NADP + 4-methyl-3-hydroxy-hexanoyl-ACP  (cytosol)
   Genes: CP036170_1_589

46. 6-methyl-3-oxo-octanoyl-ACP:NADP+ oxidoreductase, EC 1.1.1.100
   H+ + NADPH + 6-methyl-3-oxo-octanoyl-ACP <=> NADP + 6-methyl-3-hydroxy-octanoyl-ACP  (cytosol)
   Genes: CP036170_1_589

47. 8-methyl-3-oxo-decanoyl-ACP:NADP+ oxidoreductase, EC 1.1.1.100
   H+ + NADPH + 8-methyl-3-oxo-decanoyl-ACP <=> NADP + 8-methyl-3-hydroxy-decanoyl-ACP  (cytosol)
   Genes: CP036170_1_589

48. 10-methyl-3-oxo-dodecanoyl-ACP:NADP+ oxidoreductase, EC 1.1.1.100
   H+ + NADPH + 10-methyl-3-oxo-dodecanoyl-ACP <=> NADP + 10-methyl-3-hydroxy-dodecanoyl-ACP  (cytosol)
   Genes: CP036170_1_589

49. 12-methyl-3-oxo-tetra-decanoyl-ACP:NADP+ oxidoreductase, EC 1.1.1.100
   H+ + NADPH + 12-methyl-3-oxo-tetra-decanoyl-ACP <=> NADP + 12-methyl-3-hydroxy-tetra-decanoyl-ACP  (cytosol)
   Genes: CP036170_1_589

50. 14-methyl-3-oxo-hexa-decanoyl-ACP:NADP+ oxidoreductase, EC 1.1.1.100
   H+ + NADPH + 14-methyl-3-oxo-hexa-decanoyl-ACP <=> NADP + 14-methyl-3-hydroxy-hexa-decanoyl-ACP  (cytosol)
   Genes: CP036170_1_589

51. 5-methyl-3-oxo-hexanoyl-ACP:NADP+ oxidoreductase, EC 1.1.1.100
   H+ + NADPH + 5-methyl-3-oxo-hexanoyl-ACP <=> NADP + 5-methyl-3-hydroxy-hexanoyl-ACP  (cytosol)
   Genes: CP036170_1_589

52. 7-methyl-3-oxo-octanoyl-ACP:NADP+ oxidoreductase, EC 1.1.1.100
   H+ + NADPH + 7-methyl-3-oxo-octanoyl-ACP <=> NADP + 7-methyl-3-hydroxy-octanoyl-ACP  (cytosol)
   Genes: CP036170_1_589

53. 9-methyl-3-oxo-decanoyl-ACP:NADP+ oxidoreductase, EC 1.1.1.100
   H+ + NADPH + 9-methyl-3-oxo-decanoyl-ACP <=> NADP + 9-methyl-3-hydroxy-decanoyl-ACP  (cytosol)
   Genes: CP036170_1_589

54. 11-methyl-3-oxo-dodecanoyl-ACP:NADP+ oxidoreductase, EC 1.1.1.100
   H+ + NADPH + 11-methyl-3-oxo-dodecanoyl-ACP <=> NADP + 11-methyl-3-hydroxy-dodecanoyl-ACP  (cytosol)
   Genes: CP036170_1_589

55. 13-methyl-3-oxo-tetra-decanoyl-ACP:NADP+ oxidoreductase, EC 1.1.1.100
   H+ + NADPH + 13-methyl-3-oxo-tetra-decanoyl-ACP <=> NADP + 13-methyl-3-hydroxy-tetra-decanoyl-ACP  (cytosol)
   Genes: CP036170_1_589

56. 15-methyl-3-oxo-hexa-decanoyl-ACP:NADP+ oxidoreductase, EC 1.1.1.100
   H+ + NADPH + 15-methyl-3-oxo-hexa-decanoyl-ACP <=> NADP + 15-methyl-3-hydroxy-hexa-decanoyl-ACP  (cytosol)
   Genes: CP036170_1_589

57. 4-methyl-3-oxo-pentanoyl-ACP:NADP+ oxidoreductase, EC 1.1.1.100
   H+ + NADPH + 4-methyl-3-oxo-pentanoyl-ACP <=> NADP + 4-methyl-3-hydroxy-pentanoyl-ACP  (cytosol)
   Genes: CP036170_1_589

58. 6-methyl-3-oxo-heptanoyl-ACP:NADP+ oxidoreductase, EC 1.1.1.100
   H+ + NADPH + 6-methyl-3-oxo-heptanoyl-ACP <=> NADP + 6-methyl-3-hydroxy-heptanoyl-ACP  (cytosol)
   Genes: CP036170_1_589

59. 8-methyl-3-oxo-nonanoyl-ACP:NADP+ oxidoreductase, EC 1.1.1.100
   H+ + NADPH + 8-methyl-3-oxo-nonanoyl-ACP <=> NADP + 8-methyl-3-hydroxy-nonanoyl-ACP  (cytosol)
   Genes: CP036170_1_589

60. 10-methyl-3-oxo-undecanoyl-ACP:NADP+ oxidoreductase, EC 1.1.1.100
   H+ + NADPH + 10-methyl-3-oxo-undecanoyl-ACP <=> NADP + 10-methyl-3-hydroxy-undecanoyl-ACP  (cytosol)
   Genes: CP036170_1_589

61. 12-methyl-3-oxo-tridecanoyl-ACP:NADP+ oxidoreductase, EC 1.1.1.100
   H+ + NADPH + 12-methyl-3-oxo-tridecanoyl-ACP <=> NADP + 12-methyl-3-hydroxy-tridecanoyl-ACP  (cytosol)
   Genes: CP036170_1_589

62. 14-methyl-3-oxo-pentadecanoyl-ACP:NADP+ oxidoreductase, EC 1.1.1.100
   H+ + NADPH + 14-methyl-3-oxo-pentadecanoyl-ACP <=> NADP + 14-methyl-3-hydroxy-pentadecanoyl-ACP  (cytosol)
   Genes: CP036170_1_589

63. 3-Hydroxyoctodecanoyl-ACP:NADP+ oxidoreductase, EC 1.1.1.100
   H+ + NADPH + 3-Oxooctodecanoyl-ACP <=> NADP + 3-Hydroxyoctodecanoyl-ACP  (cytosol)
   Genes: CP036170_1_589

64. acyl-[acyl-carrier-protein]:NAD+ oxidoreductase, EC 1.3.1.9
   H+ + NADH + trans-2,3-Dehydroacyl-[acyl-carrier protein] => NAD + Acyl-[acyl-carrier protein]  (cytosol)
   Genes: CP036170_1_591

65. Acyl-[acyl-carrier protein]:NADP+ oxidoreductase (A-specific), EC 1.3.1.10, 1.3.1.104, 1.3.1.39
   H+ + NADPH + trans-2,3-Dehydroacyl-[acyl-carrier protein] => NADP + Acyl-[acyl-carrier protein]  (cytosol)
   Genes: CP036170_1_591

66. (3R)-3-Hydroxypalmitoyl-[acyl-carrier protein] hydro-lyase, EC 4.2.1.59
   R-3-hydroxypalmitoyl-acyl-carrierprotein- <=> H2O + 2-Hexadecenoyl-[acyl-carrier protein]  (cytosol)

67. rxn07579, EC 1.3.1.9
   H+ + NADH + (2E)-Octadecenoyl-[acp] => NAD + Stearoyl-[acyl-carrier protein]  (cytosol)
   Genes: CP036170_1_591

68. RXN-9548, EC 3.1.2.14
   H2O + Stearoyl-[acyl-carrier protein] => H+ + ACP + ocdca  (cytosol)

69. 3-oxoacyl-[acyl-carrier-protein] reductase (n-C12:1), EC 1.1.1.100
   H+ + NADPH + 3-oxo-cis-dodec-5-enoyl-[acyl-carrier protein] <=> NADP + (R)-3-hydroxy-cis-dodec-5-enoyl-[acyl-carrier protein]  (cytosol)
   Genes: CP036170_1_589

70. 3-hydroxyacyl-[acyl-carrier-protein] dehydratase (n-C12:1), EC 4.2.1.59
   (R)-3-hydroxy-cis-dodec-5-enoyl-[acyl-carrier protein] => H2O + trans-3-cis-5-dodecenoyl-[acyl-carrier protein]  (cytosol)

71. enoyl-[acyl-carrier-protein] reductase (NADH) (n-C12:1), EC 1.3.1.9
   H+ + NADH + trans-3-cis-5-dodecenoyl-[acyl-carrier protein] <=> NAD + cis-dodec-5-enoyl-[acyl-carrier protein]  (cytosol)
   Genes: CP036170_1_591

72. enoyl-[acyl-carrier-protein] reductase (NADPH) (n-C12:1), EC 1.3.1.10, 1.3.1.104, 1.3.1.39
   H+ + NADPH + trans-3-cis-5-dodecenoyl-[acyl-carrier protein] <=> NADP + cis-dodec-5-enoyl-[acyl-carrier protein]  (cytosol)
   Genes: CP036170_1_591

73. 3-oxoacyl-[acyl-carrier-protein] reductase (n-C14:1), EC 1.1.1.100
   H+ + NADPH + 3-oxo-cis-myristol-7-eoyl-[acyl-carrier protein] <=> NADP + (R)-3-hydroxy-cis-myristol-7-eoyl-[acyl-carrier protein]  (cytosol)
   Genes: CP036170_1_589

74. 3-hydroxyacyl-[acyl-carrier-protein] dehydratase (n-C14:1), EC 4.2.1.59
   (R)-3-hydroxy-cis-myristol-7-eoyl-[acyl-carrier protein] => H2O + trans-3-cis-7-myristoleoyl-[acyl-carrier protein]  (cytosol)

75. enoyl-[acyl-carrier-protein] reductase (NADH) (n-C14:1), EC 1.3.1.9
   H+ + NADH + trans-3-cis-7-myristoleoyl-[acyl-carrier protein] <=> NAD + Tetradecenoyl-ACP  (cytosol)
   Genes: CP036170_1_591

76. enoyl-[acyl-carrier-protein] reductase (NADPH) (n-C14:1), EC 1.3.1.10, 1.3.1.104, 1.3.1.39
   H+ + NADPH + trans-3-cis-7-myristoleoyl-[acyl-carrier protein] <=> NADP + Tetradecenoyl-ACP  (cytosol)
   Genes: CP036170_1_591

77. 3-oxoacyl-[acyl-carrier-protein] reductase (n-C16:1), EC 1.1.1.100
   H+ + NADPH + 3-oxo-cis-palm-9-eoyl-[acyl-carrier protein] <=> NADP + (R)-3-hydroxy-cis-palm-9-eoyl-[acyl-carrier protein]  (cytosol)
   Genes: CP036170_1_589

78. 3-hydroxyacyl-[acyl-carrier-protein] dehydratase (n-C16:1), EC 4.2.1.59
   (R)-3-hydroxy-cis-palm-9-eoyl-[acyl-carrier protein] => H2O + trans-3-cis-9-palmitoleoyl-[acyl-carrier protein]  (cytosol)

79. enoyl-[acyl-carrier-protein] reductase (NADH) (n-C16:1), EC 1.3.1.9
   H+ + NADH + trans-3-cis-9-palmitoleoyl-[acyl-carrier protein] <=> NAD + Hexadecenoyl-ACP  (cytosol)
   Genes: CP036170_1_591

80. enoyl-[acyl-carrier-protein] reductase (NADPH) (n-C16:1), EC 1.3.1.10, 1.3.1.104, 1.3.1.39
   H+ + NADPH + trans-3-cis-9-palmitoleoyl-[acyl-carrier protein] <=> NADP + Hexadecenoyl-ACP  (cytosol)
   Genes: CP036170_1_591

81. 3-oxoacyl-[acyl-carrier-protein] reductase (n-C18:0), EC 1.1.1.100
   H+ + NADPH + 3-Oxooctadecanoyl-[acyl-carrier protein] <=> NADP + R-3-Hydroxyoctadecanoyl-acyl-carrierprotein-  (cytosol)
   Genes: CP036170_1_589

82. 3-hydroxyacyl-[acyl-carrier-protein] dehydratase (n-C18:0), EC 4.2.1.59
   R-3-Hydroxyoctadecanoyl-acyl-carrierprotein- => H2O + trans-octadec-2-enoyl-[acyl-carrier protein]  (cytosol)

83. 3-oxoacyl-[acyl-carrier-protein] reductase (n-C18:1), EC 1.1.1.100
   H+ + NADPH + 3-oxo-cis-vacc-11-enoyl-[acyl-carrier protein] <=> NADP + (R)-3-hydroxy-cis-vacc-11-enoyl-[acyl-carrier protein]  (cytosol)
   Genes: CP036170_1_589

84. 3-hydroxyacyl-[acyl-carrier-protein] dehydratase (n-C18:1), EC 4.2.1.59
   (R)-3-hydroxy-cis-vacc-11-enoyl-[acyl-carrier protein] => H2O + trans-3-cis-11-vacceoyl-[acyl-carrier protein]  (cytosol)

85. enoyl-[acyl-carrier-protein] reductase (NADH) (n-C18:1), EC 1.3.1.9
   H+ + NADH + trans-3-cis-11-vacceoyl-[acyl-carrier protein] <=> NAD + Octadecenoyl-ACP  (cytosol)
   Genes: CP036170_1_591

86. enoyl-[acyl-carrier-protein] reductase (NADPH) (n-C18:1), EC 1.3.1.10, 1.3.1.104, 1.3.1.39
   H+ + NADPH + trans-3-cis-11-vacceoyl-[acyl-carrier protein] <=> NADP + Octadecenoyl-ACP  (cytosol)
   Genes: CP036170_1_591

87. fatty-acyl-ACP hydrolase, EC 3.1.2.14
   H2O + Octadecanoyl-ACP => H+ + ACP + ocdca  (cytosol)

Subsystem: anteiso-branched-chain fatty acid biosynthesis